MetaCyc:L-valine biosynthesis in Arabidopsis thaliana
Subsystem of Model Exported from COBRA Toolbox (emilpaulitz/PCM), a genome-scale metabolic model of Arabidopsis thaliana. It holds 11 reactions and 5 genes.

- 2 Pyruvate + H+, proton + 1.25233 prot_P17597 => 2-Acetolactate + CO2, carbon dioxide in the chloroplast. pyruvate:pyruvate acetaldehydetransferase (decarboxylating); (EC 2.2.1.6), encoded by CSR1 [At3g48560].
- NADPH + H+, proton + 2-Acetolactate + 12.6611 prot_Q05758 => NADP+ + (R)-2,3-dihydroxy-3-methylbutanoate in the chloroplast. 2,3-Dihydroxy-3-methylbutanoate:NADP+ oxidoreductase (isomerizing) (EC 1.1.1.86), encoded by AT3G58610 [At3g58610].
- NADP+ + (R)-2,3-dihydroxy-3-methylbutanoate + 3.93901 prot_Q05758 => NADPH + H+, proton + 2-Acetolactate in the chloroplast. 2,3-Dihydroxy-3-methylbutanoate:NADP+ oxidoreductase (isomerizing) (reversible) (EC 1.1.1.86), encoded by AT3G58610 [At3g58610].
- NADPH + H+, proton + 2-Acetolactate + 12.6611 prot_Q05758 => NADP+ + (R)-2,3-dihydroxy-3-methylbutanoate in the chloroplast. (R)-2,3-dihydroxy-3-methylbutanoate:NADP+ oxidoreductase (isomerizing) (reversible) (EC 1.1.1.86), encoded by AT3G58610 [At3g58610].
- NADP+ + (R)-2,3-dihydroxy-3-methylbutanoate + 3.93901 prot_Q05758 => NADPH + H+, proton + 2-Acetolactate in the chloroplast. (R)-2,3-dihydroxy-3-methylbutanoate:NADP+ oxidoreductase (isomerizing) (EC 1.1.1.86), encoded by AT3G58610 [At3g58610].
- (R)-2,3-dihydroxy-3-methylbutanoate + 0.721267 prot_Q9LIR4 => H2O, water + 3-Methyl-2-oxobutanoate in the chloroplast. (R)-2,3-Dihydroxy-3-methylbutanoate hydro-lyase (EC 4.2.1.9), encoded by AT3G23940 [At3g23940].
- H2O, water + 3-Methyl-2-oxobutanoate + 0.721267 prot_Q9LIR4 => (R)-2,3-dihydroxy-3-methylbutanoate in the chloroplast. (R)-2,3-Dihydroxy-3-methylbutanoate hydro-lyase (reversible) (EC 4.2.1.9), encoded by AT3G23940 [At3g23940].
- Glutamate + 3-Methyl-2-oxobutanoate + 0.0717944 prot_Q9M401 => alpha-Ketoglutarate, 2-Oxoglutarate + L-Valine in the chloroplast. L-Valine:2-oxoglutarate aminotransferase (reversible) (EC 2.6.1.42), encoded by BCAT3 [At3g49680].
- alpha-Ketoglutarate, 2-Oxoglutarate + L-Valine + 0.101563 prot_Q9M401 => Glutamate + 3-Methyl-2-oxobutanoate in the chloroplast. L-Valine:2-oxoglutarate aminotransferase (EC 2.6.1.42), encoded by BCAT3 [At3g49680].
- Glutamate + 3-Methyl-2-oxobutanoate + 0.0727666 prot_Q9FYA6 => alpha-Ketoglutarate, 2-Oxoglutarate + L-Valine in the chloroplast. L-Valine:2-oxoglutarate aminotransferase (reversible) (EC 2.6.1.42), encoded by ATBCAT-5 [At5g65780].
- alpha-Ketoglutarate, 2-Oxoglutarate + L-Valine + 0.102938 prot_Q9FYA6 => Glutamate + 3-Methyl-2-oxobutanoate in the chloroplast. L-Valine:2-oxoglutarate aminotransferase (EC 2.6.1.42), encoded by ATBCAT-5 [At5g65780].